Cardiolipin Biosynthesis CL(14:0/19:0/i-21:0/i-24:0) (SMP0275971)

Organism: Mus musculus
Category: Metabolite Pathway / Metabolic

Description
Cardiolipin (CL) is an important component of the inner mitochondrial membrane where it constitutes about 20% of the total lipid composition. It is essential for the optimal function of numerous enzymes that are involved in mitochondrial energy metabolism (Wikipedia). Cardiolipin biosynthesis occurs mainly in the mitochondria, but there also exists an alternative synthesis route for CDP-diacylglycerol that takes place in the endoplasmic reticulum. This second route may supplement this pathway. All membrane-localized enzymes are coloured dark green in the image. First, dihydroxyacetone phosphate (or glycerone phosphate) from glycolysis is used by the cytosolic enzyme glycerol-3-phosphate dehydrogenase [NAD(+)] to synthesize sn-glycerol 3-phosphate. Second, the mitochondrial outer membrane enzyme glycerol-3-phosphate acyltransferase esterifies an acyl-group to the sn-1 position of sn-glycerol 3-phosphate to form 1-acyl-sn-glycerol 3-phosphate (lysophosphatidic acid or LPA). Third, the enzyme 1-acyl-sn-glycerol-3-phosphate acyltransferase converts LPA into phosphatidic acid (PA or 1,2-diacyl-sn-glycerol 3-phosphate) by esterifying an acyl-group to the sn-2 position of the glycerol backbone. PA is then transferred to the inner mitochondrial membrane to continue cardiolipin synthesis. Fourth, magnesium-dependent phosphatidate cytidylyltransferase catalyzes the conversion of PA into CDP-diacylglycerol. Fifth, CDP-diacylglycerol--glycerol-3-phosphate 3-phosphatidyltransferase synthesizes phosphatidylglycerophosphate (PGP). Sixth, phosphatidylglycerophosphatase and protein-tyrosine phosphatase dephosphorylates PGP to form phosphatidylglycerol (PG). Last, cardiolipin synthase catalyzes the synthesis of cardiolipin by transferring a phosphatidyl group from a second CDP-diacylglycerol to PG. It requires a divalent metal cation cofactor.

References
PMID 3027100, PMID 3755721, PMID 3015943, PMID 1721057, PMID 16682971, PMID 16141072